nickel/Exchange in an organism or community that the file does not name
Subsystem of iBif452 (opencobra/cobratoolbox), a genome-scale metabolic model of an organism or community that the file does not name. It holds 1 reaction.

Boundary reactions, extracellular space, both ways: nickel.